One subsystem of AGORA2 Escherichia coli 174900, a genome-scale metabolic model of Escherichia coli 174900, version 2.01: 5 reactions and 9 genes.

1. Propanoate:CoA ligase (AMP-forming) irreversible
   ATP + H+ + Propionate => Propinol adenylate + Diphosphate  (cytosol)
   Genes: WP_000078239.1 or EC174900_RS23405

2. Propinol Adenylate:Coa Ligase (AMP-Forming) Ec:6.2.1.17 Ec:6.2.1.1
   Propinol adenylate + CoA <=> AMP + H+ + Propanoyl-CoA  (cytosol)
   Genes: EC174900_RS23405 or WP_000078239.1
   MetaNetX MNXR5630

3. ATP:(R)-Glycerate 3-Phosphotransferase Ec:2.7.1.31
   ATP + D-glycerate => 3-Phospho-D-glycerate + ADP + H+  (cytosol)
   Genes: (WP_000706355.1 or EC174900_RS04060 or WP_001299416.1) or (EC174900_RS10230 or WP_000789751.1 or EC174900_RS14595)
   MetaNetX MNXR2756

4. Isocitrate:NADP+ Oxidoreductase (Decarboxylating) Ec:1.1.1.42
   Isocitrate + NADP+ <=> oxalatosuccinate(3-) + H+ + NADPH  (cytosol)
   Genes: EC174900_RS07450
   KEGG R01899; MetaNetX MNXR105340

5. Oxalosuccinate:NADP+ Oxidoreductase (Decarboxylating) Ec:1.1.1.42
   oxalatosuccinate(3-) + H+ => 2-Oxoglutarate + CO2  (cytosol)
   Genes: EC174900_RS07450
   KEGG R00268; MetaNetX MNXR105305

Genes: EC174900_RS07450, EC174900_RS23405, WP_000078239.1, WP_000706355.1, EC174900_RS04060, WP_001299416.1, EC174900_RS10230, WP_000789751.1, EC174900_RS14595

Subsystem: Unassigned